One subsystem of allWorkspace (diCenzo-GC/Tn-Core), a genome-scale metabolic model of an organism or community that the file does not name: 25 reactions and 23 genes.
The model file names no subsystems; reactions are grouped by the subsystem or pathway that their identifiers have in BiGG, VMH, KEGG or MetaCyc, so a group may be only a fragment of its pathway.

reaction | equation | compartment | EC | gene rule | PMID
ATP:sulfate adenylyltransferase | H+ + ATP + Sulfate ⇌ PPi + APS | cytosol | 2.7.7.4 | (smc00091) or (smc00090) | -
IMP 1,2-hydrolase (decyclizing) | H2O + IMP ⇌ FAICAR | cytosol | 2.1.2.3, 3.5.4.10 | smc04088 and smc04088 | -
10-Formyltetrahydrofolate:5'-phosphoribosyl-5-amino-4- | 10-Formyltetrahydrofolate + AICAR ⇌ Tetrahydrofolate + FAICAR | cytosol | 2.1.2.3 | smc04088 and smc04088 | -
10-Formyltetrahydrofolate:5'-phosphoribosylglycinamide | 10-Formyltetrahydrofolate + GAR ⇌ H+ + Tetrahydrofolate + N-Formyl-GAR | cytosol | 2.1.2.2 | smc00614 | -
5'-Phosphoribosylformylglycinamide:L-glutamine amido-ligase | ATP + H2O + L-Glutamine + N-Formyl-GAR → H+ + ADP + Phosphate + L-Glutamate + 5'-Phosphoribosylformylglycinamidine | cytosol | 6.3.5.3 | smc00494 and smc00488 and smc00493 | -
2-(Formamido)-N1-(5-phosphoribosyl)acetamidine cyclo-ligase | ATP + 5'-Phosphoribosylformylglycinamidine ⇌ H+ + ADP + Phosphate + AIR | cytosol | 6.3.3.1 | smc00615 | -
1-(5-Phosphoribosyl)-5-amino-4-carboxyimidazole:L-aspartate ligase | ATP + 5'-Phosphoribosyl-4-carboxy-5-aminoimidazole + L-Aspartate → 2 H+ + ADP + Phosphate + SAICAR | cytosol | 6.3.2.6 | smc00495 | -
1-(5'-Phosphoribosyl)-5-amino-4-(N-succinocarboxamide)-imidazole | SAICAR ⇌ Fumarate + AICAR | cytosol | 4.3.2.2 | smc00508 | -
N6-(1,2-Dicarboxyethyl)AMP AMP-lyase | Adenylosuccinate ⇌ Fumarate + AMP | cytosol | 4.3.2.2 | smc00508 | -
Adenosine ribohydrolase | H2O + Adenosine ⇌ Adenine + D-Ribose | cytosol | 3.2.2.1, 3.2.2.7, 3.2.2.8 | smb21277 | -
AMP:pyrophosphate phosphoribosyltransferase | Adenine + PRPP → PPi + AMP | cytosol | 2.4.2.7, 2.4.2.8 | smc02698 | -
5-Phosphoribosylamine:pyrophosphate phosphoribosyltransferase | H2O + L-Glutamine + PRPP → PPi + L-Glutamate + 5-Phosphoribosylamine | cytosol | 2.4.2.14 | smc00554 | -
5-Phospho-D-ribosylamine:glycine ligase (ADP-forming) | Glycine + ATP + 5-Phosphoribosylamine → H+ + ADP + Phosphate + GAR | cytosol | 6.3.4.13 | smc00993 | -
IMP:NAD+ oxidoreductase | H2O + NAD + IMP ⇌ H+ + NADH + XMP | cytosol | 1.1.1.205 | smc00815 | -
Xanthosine-5'-phosphate:L-glutamine amido-ligase (AMP-forming) | ATP + H2O + L-Glutamine + XMP → H+ + PPi + L-Glutamate + AMP + GMP | cytosol | 6.3.5.2 | smc00394 | -
ATP:(d)GMP phosphotransferase | ATP + GMP ⇌ ADP + GDP | cytosol | 2.7.4.8 | smc00577 | -
ATP:AMP phosphotransferase | ATP + AMP ⇌ 2 ADP | cytosol | 2.7.4.3 | smc01288 | -
1-(5-Phospho-D-ribosyl)-5-amino-4-imidazolecarboxylate carboxy-lyase | H+ + 5'-Phosphoribosyl-4-carboxy-5-aminoimidazole → CO2 + AIR | cytosol | 4.1.1.21 | smc04002 or smc04001 | -
IMP:L-aspartate ligase (GDP-forming) | L-Aspartate + GTP + IMP → 2 H+ + Phosphate + GDP + Adenylosuccinate | cytosol | 6.3.4.4 | smc00643 | -
ATP:nucleoside-diphosphate phosphatransferase | ATP + GDP ⇌ ADP + GTP | cytosol | 2.7.4.6 | smc00595 | -
ATP phosphohydrolase (protein-secreting) | ATP + H2O → H+ + ADP + Phosphate | cytosol | 3.6.1.15, 3.6.1.3, 3.6.1.5 | unknown gene | -
Ribonucleotide reductase: ADP | ADP + trdrd → H2O + trdox + dADP | cytosol | 1.17.4.1 | smc01237 | -
ATP:nucleoside-diphosphate phosphatransferase | ATP + dADP ⇌ ADP + dATP | cytosol | 2.7.4.6 | smc00595 | -
Ribonucleotide reductase: GDP | trdrd + GDP → H2O + trdox + dGDP | cytosol | 1.17.4.1 | smc01237 | -
ATP:nucleoside-diphosphate phosphatransferase | ATP + dGDP ⇌ ADP + dGTP | cytosol | 2.7.4.6 | smc00595 | -

Genes: smc00615, smc00091, smc00090, smc04088, smc00595, smc00577, smc00508, smc00495, smc00494, smc00488, smc00493, smb21277, smc00394, smc00554, smc00815, smc01288, smc04002, smc04001, smc02698, smc00643, smc00614, smc00993, smc01237

Subsystem: Purine metabolism